Transport, periplasmatic in Escherichia coli P0302308 2 (part 5 of 6)
Subsystem of AGORA2 Escherichia coli P0302308 2, a genome-scale metabolic model of Escherichia coli P0302308 2, version 2.01. It holds 1141 reactions.

761. Menaquinone 8 diffusion extracellular to periplasm (MQN8tex)
   Menaquinone 8 [extracellular space] ⇌ Menaquinone 8 [periplasm]

762. Mn2+ diffusion extracellular to periplasm (MN2tex)
   Mn2+ [extracellular space] ⇌ Mn2+ [periplasm]

763. manganese transport in via proton symport, periplasmatic (MNt2pp)
   H+ [periplasm] + Mn2+ [periplasm] → H+ [cytosol] + Mn2+ [cytosol]

764. D-Mannitol diffusion extracellular to periplasm (MNLtex)
   D-Mannitol [extracellular space] ⇌ D-Mannitol [periplasm]

765. mannitol transport via PEP:Pyr PTS, periplasmatic (MNLptspp)
   D-Mannitol [periplasm] + Phosphoenolpyruvate [cytosol] → D-Mannitol 1-phosphate [cytosol] + Pyruvate [cytosol]

766. 3-(n-Morpholino)Propanesulfonic Acid diffusion extracellular to periplasm (MOPStex)
   3-(n-Morpholino)Propanesulfonic Acid [extracellular space] ⇌ 3-(n-Morpholino)Propanesulfonic Acid [periplasm]

767. MOPS transport via ABC system, periplasmatic (MOPSabcpp)
   ATP [cytosol] + H2O [cytosol] + 3-(n-Morpholino)Propanesulfonic Acid [periplasm] → ADP [cytosol] + H+ [cytosol] + 3-(n-Morpholino)Propanesulfonic Acid [cytosol] + phosphate [cytosol]

768. Menaquinone 7 secretion, periplasmatic (MQN7tepp)
   Menaquinone 7 [cytosol] → Menaquinone 7 [periplasm]

769. Menaquinone 7 diffusion extracellular to periplasm (MQN7tex)
   Menaquinone 7 [extracellular space] ⇌ Menaquinone 7 [periplasm]

770. Morphine 3-Glucuronide diffusion extracellular to periplasm (MRPHN_3GLCtex)
   Morphine 3-Glucuronide [extracellular space] ⇌ Morphine 3-Glucuronide [periplasm]

771. Glucuronate transport in via proton symport Morphine 3-Glucuronide, periplasmatic (MRPHN_3GLCt2pp)
   H+ [periplasm] + Morphine 3-Glucuronide [periplasm] → H+ [cytosol] + Morphine 3-Glucuronide [cytosol]

772. Morphine 6-Glucuronide diffusion extracellular to periplasm (MRPHN_6GLCtex)
   Morphine 6-Glucuronide [extracellular space] ⇌ Morphine 6-Glucuronide [periplasm]

773. Glucuronate transport in via proton symport Morphine 6-Glucuronide, periplasmatic (MRPHN_6GLCt2pp)
   H+ [periplasm] + Morphine 6-Glucuronide [periplasm] → H+ [cytosol] + Morphine 6-Glucuronide [cytosol]

774. beta-glucuronidase reaction product export Morphine, periplasmatic (MRPHNtepp)
   Morphine [cytosol] → Morphine [periplasm]

775. Morphine diffusion extracellular to periplasm (MRPHNtex)
   Morphine [extracellular space] ⇌ Morphine [periplasm]

776. methanesulfonate diffusion extracellular to periplasm (MSO3tex)
   methanesulfonate [extracellular space] ⇌ methanesulfonate [periplasm]

777. methanesulfonate transport via ABC system (periplasm), periplasmatic (MSO3abcpp)
   ATP [cytosol] + H2O [cytosol] + methanesulfonate [periplasm] → ADP [cytosol] + H+ [cytosol] + methanesulfonate [cytosol] + phosphate [cytosol]

778. Transport of Thf, Extracellular , periplasmatic (MTHFTepp)
   5-Methyltetrahydrofolate [cytosol] → 5-Methyltetrahydrofolate [periplasm]

779. Metronidazole Beta-D-Glucuronide diffusion extracellular to periplasm (MTZ_GLCtex)
   Metronidazole Beta-D-Glucuronide [extracellular space] ⇌ Metronidazole Beta-D-Glucuronide [periplasm]

780. Glucuronate transport in via proton symport Metronidazole Beta-D-Glucuronide, periplasmatic (MTZ_GLCt2pp)
   H+ [periplasm] + Metronidazole Beta-D-Glucuronide [periplasm] → H+ [cytosol] + Metronidazole Beta-D-Glucuronide [cytosol]

781. beta-glucuronidase reaction product export Metronidazole, periplasmatic (MTZtepp)
   Metronidazole [cytosol] → Metronidazole [periplasm]

782. Metronidazole diffusion extracellular to periplasm (MTZtex)
   Metronidazole [extracellular space] ⇌ Metronidazole [periplasm]

783. Sodium diffusion extracellular to periplasm (NA1tex)
   Sodium [extracellular space] ⇌ Sodium [periplasm]

784. Nicotinic acid transport by proton symport reversible, periplasmatic (NACt2rpp)
   H+ [cytosol] + Nicotinate [cytosol] ⇌ H+ [periplasm] + Nicotinate [periplasm]

785. Nicotinate diffusion extracellular to periplasm (NACtex)
   Nicotinate [extracellular space] ⇌ Nicotinate [periplasm]

786. Sodium Proton Antiporter (H:Na Is 1:1), periplasmatic (NAt3_1pp)
   H+ [periplasm] + Sodium [cytosol] ⇌ H+ [cytosol] + Sodium [periplasm]

787. Nicotinamide transport by proton symport reversible, periplasmatic (NCAMt2rpp)
   H+ [cytosol] + Nicotinamide [cytosol] ⇌ H+ [periplasm] + Nicotinamide [periplasm]

788. Nicotinamide diffusion extracellular to periplasm (NCAMtex)
   Nicotinamide [extracellular space] ⇌ Nicotinamide [periplasm]

789. Nitrosochloramphenicol diffusion extracellular to periplasm (NCHLPHNCLtex)
   Nitrosochloramphenicol [extracellular space] ⇌ Nitrosochloramphenicol [periplasm]

790. Transport of Ammonium ion, periplasmatic (NH4tbpp)
   Ammonium [periplasm] ⇌ Ammonium [cytosol]

791. Ammonium diffusion extracellular to periplasm (NH4tex)
   Ammonium [extracellular space] ⇌ Ammonium [periplasm]

792. NMN diffusion extracellular to periplasm (NMNtex)
   NMN [extracellular space] ⇌ NMN [periplasm]

793. NMN permease, periplasmatic (NMNPpp)
   NMN [periplasm] → NMN [cytosol]

794. Nitrite diffusion extracellular to periplasm (NO2tex)
   Nitrite [extracellular space] ⇌ Nitrite [periplasm]

795. nitrite transport in via proton symport, irreversible, periplasmatic (NO2t2pp)
   H+ [periplasm] + Nitrite [periplasm] → H+ [cytosol] + Nitrite [cytosol]

796. nitrate transport in via nitrite antiport, periplasmatic (NO3t7pp)
   Nitrite [cytosol] + Nitrate [periplasm] → Nitrite [periplasm] + Nitrate [cytosol]

797. Nitrate diffusion extracellular to periplasm (NO3tex)
   Nitrate [extracellular space] ⇌ Nitrate [periplasm]

798. nitrate transport via ABC system, periplasmatic (NO3abcpp), EC 3.6.3.26
   ATP [cytosol] + H2O [cytosol] + Nitrate [periplasm] → ADP [cytosol] + H+ [cytosol] + Nitrate [cytosol] + phosphate [cytosol]

799. Nisoldipine (M5) Glucuronide diffusion extracellular to periplasm (NSLDP_M5_GLCtex)
   Nisoldipine (M5) Glucuronide [extracellular space] ⇌ Nisoldipine (M5) Glucuronide [periplasm]

800. Glucuronate transport in via proton symport Nisoldipine (M5) Glucuronide, periplasmatic (NSLDP_M5_GLCt2pp)
   H+ [periplasm] + Nisoldipine (M5) Glucuronide [periplasm] → H+ [cytosol] + Nisoldipine (M5) Glucuronide [cytosol]

801. beta-glucuronidase reaction product export Nisoldipine (M5), periplasmatic (NSLDP_M5tepp)
   Nisoldipine (M5) [cytosol] → Nisoldipine (M5) [periplasm]

802. Nisoldipine (M5) diffusion extracellular to periplasm (NSLDP_M5tex)
   Nisoldipine (M5) [extracellular space] ⇌ Nisoldipine (M5) [periplasm]

803. Norverapamil Glucuronide diffusion extracellular to periplasm (NVERP_GLCtex)
   Norverapamil Glucuronide [extracellular space] ⇌ Norverapamil Glucuronide [periplasm]

804. Glucuronate transport in via proton symport Norverapamil Glucuronide, periplasmatic (NVERP_GLCt2pp)
   H+ [periplasm] + Norverapamil Glucuronide [periplasm] → H+ [cytosol] + Norverapamil Glucuronide [cytosol]

805. Norverapamil diffusion extracellular to periplasm (NVERPtex)
   Norverapamil [extracellular space] ⇌ Norverapamil [periplasm]

806. Nitrazepam, Benzalin, Neozepam diffusion extracellular to periplasm (NZPtex)
   Nitrazepam, Benzalin, Neozepam [extracellular space] ⇌ Nitrazepam, Benzalin, Neozepam [periplasm]

807. N-Hydroxylated Phenacetin Glucuronide diffusion extracellular to periplasm (N_OH_PHTN_GLCtex)
   N-Hydroxylated Phenacetin Glucuronide [extracellular space] ⇌ N-Hydroxylated Phenacetin Glucuronide [periplasm]

808. Glucuronate transport in via proton symport N-Hydroxylated Phenacetin Glucuronide, periplasmatic (N_OH_PHTN_GLCt2pp)
   N-Hydroxylated Phenacetin Glucuronide [periplasm] + H+ [periplasm] → N-Hydroxylated Phenacetin Glucuronide [cytosol] + H+ [cytosol]

809. beta-glucuronidase reaction product export N-Hydroxylated Phenacetin, periplasmatic (N_OH_PHTNtepp)
   N-Hydroxylated Phenacetin [cytosol] → N-Hydroxylated Phenacetin [periplasm]

810. N-Hydroxylated Phenacetin diffusion extracellular to periplasm (N_OH_PHTNtex)
   N-Hydroxylated Phenacetin [extracellular space] ⇌ N-Hydroxylated Phenacetin [periplasm]

811. O2 transport in via diffusion, periplasmatic (O2t5ipp)
   O2 [periplasm] → O2 [cytosol]

812. O2 diffusion extracellular to periplasm (O2tex)
   O2 [extracellular space] ⇌ O2 [periplasm]

813. octadecanoate (n-C18:0) diffusion extracellular to periplasm (OCDCAtex)
   octadecanoate (n-C18:0) [extracellular space] ⇌ octadecanoate (n-C18:0) [periplasm]

814. Octadecanoate transport via proton symport, periplasmatic (OCDCAt2pp)
   H+ [periplasm] + octadecanoate (n-C18:0) [periplasm] → H+ [cytosol] + octadecanoate (n-C18:0) [cytosol]

815. O-Desmethylepigalantamine Glucuronide diffusion extracellular to periplasm (ODSM_EGLTMN_GLCtex)
   O-Desmethylepigalantamine Glucuronide [extracellular space] ⇌ O-Desmethylepigalantamine Glucuronide [periplasm]

816. Glucuronate transport in via proton symport O-Desmethylepigalantamine Glucuronide, periplasmatic (ODSM_EGLTMN_GLCt2pp)
   H+ [periplasm] + O-Desmethylepigalantamine Glucuronide [periplasm] → H+ [cytosol] + O-Desmethylepigalantamine Glucuronide [cytosol]

817. beta-glucuronidase reaction product export O-Desmethylepigalantamine, periplasmatic (ODSM_EGLTMNtepp)
   O-Desmethylepigalantamine [cytosol] → O-Desmethylepigalantamine [periplasm]

818. O-Desmethylepigalantamine diffusion extracellular to periplasm (ODSM_EGLTMNtex)
   O-Desmethylepigalantamine [extracellular space] ⇌ O-Desmethylepigalantamine [periplasm]

819. O-Desmethylgalantamine Glucuronide diffusion extracellular to periplasm (ODSM_GLTMN_GLCtex)
   O-Desmethylgalantamine Glucuronide [extracellular space] ⇌ O-Desmethylgalantamine Glucuronide [periplasm]

820. Glucuronate transport in via proton symport O-Desmethylgalantamine Glucuronide, periplasmatic (ODSM_GLTMN_GLCt2pp)
   H+ [periplasm] + O-Desmethylgalantamine Glucuronide [periplasm] → H+ [cytosol] + O-Desmethylgalantamine Glucuronide [cytosol]

821. beta-glucuronidase reaction product export O-Desmethylgalantamine, periplasmatic (ODSM_GLTMNtepp)
   O-Desmethylgalantamine [cytosol] → O-Desmethylgalantamine [periplasm]

822. O-Desmethylgalantamine diffusion extracellular to periplasm (ODSM_GLTMNtex)
   O-Desmethylgalantamine [extracellular space] ⇌ O-Desmethylgalantamine [periplasm]

823. Etravarine Monohydroxylated Glucuronide (M7) diffusion extracellular to periplasm (OH_ETR_GLCtex)
   Etravarine Monohydroxylated Glucuronide (M7) [extracellular space] ⇌ Etravarine Monohydroxylated Glucuronide (M7) [periplasm]

824. Glucuronate transport in via proton symport Etravarine Monohydroxylated Glucuronide (M7), periplasmatic (OH_ETR_GLCt2pp)
   H+ [periplasm] + Etravarine Monohydroxylated Glucuronide (M7) [periplasm] → H+ [cytosol] + Etravarine Monohydroxylated Glucuronide (M7) [cytosol]

825. beta-glucuronidase reaction product export Etravarine Monohydroxylated (M1  M2  M3), periplasmatic (OH_ETRtepp)
   Etravarine Monohydroxylated (M1, M2, M3) [cytosol] → Etravarine Monohydroxylated (M1, M2, M3) [periplasm]

826. Etravarine Monohydroxylated (M1, M2, M3) diffusion extracellular to periplasm (OH_ETRtex)
   Etravarine Monohydroxylated (M1, M2, M3) [extracellular space] ⇌ Etravarine Monohydroxylated (M1, M2, M3) [periplasm]

827. Phenobarbital O-Glucuronide diffusion extracellular to periplasm (OH_PBL_GLCtex)
   Phenobarbital O-Glucuronide [extracellular space] ⇌ Phenobarbital O-Glucuronide [periplasm]

828. Glucuronate transport in via proton symport Phenobarbital O-Glucuronide, periplasmatic (OH_PBL_GLCt2pp)
   H+ [periplasm] + Phenobarbital O-Glucuronide [periplasm] → H+ [cytosol] + Phenobarbital O-Glucuronide [cytosol]

829. beta-glucuronidase reaction product export P-Hydroxyphenobarbital, periplasmatic (OH_PBLtepp)
   P-Hydroxyphenobarbital [cytosol] → P-Hydroxyphenobarbital [periplasm]

830. P-Hydroxyphenobarbital diffusion extracellular to periplasm (OH_PBLtex)
   P-Hydroxyphenobarbital [extracellular space] ⇌ P-Hydroxyphenobarbital [periplasm]

831. phenylacetate diffusion extracellular to periplasm (PACtex)
   phenylacetate [extracellular space] ⇌ phenylacetate [periplasm]

832. phenylacetate transport in via proton symporter, periplasmatic (PACt2rpp)
   H+ [periplasm] + phenylacetate [periplasm] ⇌ H+ [cytosol] + phenylacetate [cytosol]

833. Lead diffusion extracellular to periplasm (PBtex)
   Lead [extracellular space] ⇌ Lead [periplasm]

834. Lead (Pb+2) ABC transporter, periplasmatic (PBtpp)
   ATP [cytosol] + H2O [cytosol] + Lead [cytosol] → ADP [cytosol] + H+ [cytosol] + Lead [periplasm] + phosphate [cytosol]

835. p-Cresol diffusion extracellular to periplasm (PCRESOLtex)
   p-Cresol [extracellular space] ⇌ p-Cresol [periplasm]

836. p-cresol transport via proton symport, periplasmatic (PCRESOLt2rpp)
   H+ [periplasm] + p-Cresol [periplasm] ⇌ H+ [cytosol] + p-Cresol [cytosol]

837. Protoheme diffusion extracellular to periplasm (PHEMEtex)
   Protoheme [extracellular space] ⇌ Protoheme [periplasm]

838. Heme transport via ABC system, periplasmatic (HEMEtipp)
   ATP [cytosol] + H2O [cytosol] + Protoheme [periplasm] → ADP [cytosol] + H+ [cytosol] + Protoheme [cytosol] + phosphate [cytosol]

839. L-phenylalanine diffusion extracellular to periplasm (PHE_Ltex)
   L-phenylalanine [extracellular space] ⇌ L-phenylalanine [periplasm]

840. L-phenylalanine transport via proton symport, periplasmatic (PHEt2pp)
   H+ [periplasm] + L-phenylalanine [periplasm] → H+ [cytosol] + L-phenylalanine [cytosol]

841. Transport of L-Phenylalanine  via Diffusion, periplasmatic (PHEtecpp)
   L-phenylalanine [periplasm] ⇌ L-phenylalanine [cytosol]

842. 3-(3-Hydroxyphenyl)Propionate Glucuronide diffusion extracellular to periplasm (PHPPA_GLCtex)
   3-(3-Hydroxyphenyl)Propionate Glucuronide [extracellular space] ⇌ 3-(3-Hydroxyphenyl)Propionate Glucuronide [periplasm]

843. Glucuronate transport in via proton symport 3-(3-Hydroxyphenyl)Propionate Glucuronide, periplasmatic (PHPPA_GLCt2pp)
   H+ [periplasm] + 3-(3-Hydroxyphenyl)Propionate Glucuronide [periplasm] → H+ [cytosol] + 3-(3-Hydroxyphenyl)Propionate Glucuronide [cytosol]

844. beta-glucuronidase reaction product export 3-(3-hydroxyphenyl)propionate, periplasmatic (PHPPAtepp)
   p-hydroxyphenylpropionic acid [cytosol] → p-hydroxyphenylpropionic acid [periplasm]

845. p-hydroxyphenylpropionic acid diffusion extracellular to periplasm (PHPPAtex)
   p-hydroxyphenylpropionic acid [extracellular space] ⇌ p-hydroxyphenylpropionic acid [periplasm]

846. Phenacetin Glucuronide diffusion extracellular to periplasm (PHTN_GLCtex)
   Phenacetin Glucuronide [extracellular space] ⇌ Phenacetin Glucuronide [periplasm]

847. Glucuronate transport in via proton symport Phenacetin Glucuronide, periplasmatic (PHTN_GLCt2pp)
   H+ [periplasm] + Phenacetin Glucuronide [periplasm] → H+ [cytosol] + Phenacetin Glucuronide [cytosol]

848. Pimelate diffusion extracellular to periplasm (PIMEtex)
   Pimelate [extracellular space] ⇌ Pimelate [periplasm]

849. pimelate transport via diffusion, reversible, periplasmatic (PIMEtrpp)
   Pimelate [periplasm] ⇌ Pimelate [cytosol]

850. phosphate transport via ABC system, periplasmatic (PIabcpp)
   ATP [cytosol] + H2O [cytosol] + phosphate [periplasm] → ADP [cytosol] + H+ [cytosol] + 2 phosphate [cytosol]

851. PIt6b irreversible, periplasmatic (PIt6bipp)
   H+ [periplasm] + phosphate [periplasm] → H+ [cytosol] + phosphate [cytosol]

852. PIt7ir, periplasmatic (PIt7irpp)
   3 Sodium [periplasm] + phosphate [periplasm] → 3 Sodium [cytosol] + phosphate [cytosol]

853. hydrogenphosphate diffusion extracellular to periplasm (PItex)
   phosphate [extracellular space] ⇌ phosphate [periplasm]

854. (R)-Pantothenate diffusion extracellular to periplasm (PNTO_Rtex)
   (R)-Pantothenate [extracellular space] ⇌ (R)-Pantothenate [periplasm]

855. Pantothenate sodium symporter, periplasmatic (PNTOt4pp)
   Sodium [periplasm] + (R)-Pantothenate [periplasm] → Sodium [cytosol] + (R)-Pantothenate [cytosol]

856. Propionate transport via proton symport reversible, periplasmatic (PPAt2rpp)
   H+ [cytosol] + Propionate [cytosol] ⇌ H+ [periplasm] + Propionate [periplasm]

857. propionate diffusion extracellular to periplasm (PPAtex)
   Propionate [extracellular space] ⇌ Propionate [periplasm]

858. Diphosphate export via proton symport, periplasmatic (PPIt2epp)
   H+ [cytosol] + Diphosphate [cytosol] → H+ [periplasm] + Diphosphate [periplasm]

859. Diphosphate diffusion extracellular to periplasm (PPItex)
   Diphosphate [extracellular space] ⇌ Diphosphate [periplasm]

860. Phenylpropanoate diffusion extracellular to periplasm (PPPNtex)
   Phenylpropanoate [extracellular space] ⇌ Phenylpropanoate [periplasm]

861. 3-phenylpropionate transport via proton symport, reversible, periplasmatic (PPPNt2rpp)
   H+ [periplasm] + Phenylpropanoate [periplasm] ⇌ H+ [cytosol] + Phenylpropanoate [cytosol]

862. Probenecid Acyl Beta-D-Glucuronide diffusion extracellular to periplasm (PROB_GLCtex)
   Probenecid Acyl Beta-D-Glucuronide [extracellular space] ⇌ Probenecid Acyl Beta-D-Glucuronide [periplasm]

863. Glucuronate transport in via proton symport Probenecid Acyl Beta-D-Glucuronide, periplasmatic (PROB_GLCt2pp)
   H+ [periplasm] + Probenecid Acyl Beta-D-Glucuronide [periplasm] → H+ [cytosol] + Probenecid Acyl Beta-D-Glucuronide [cytosol]

864. beta-glucuronidase reaction product export Probenecid, periplasmatic (PROBtepp)
   Probenecid [cytosol] → Probenecid [periplasm]

865. Probenecid diffusion extracellular to periplasm (PROBtex)
   Probenecid [extracellular space] ⇌ Probenecid [periplasm]

866. Prontosil Glucuronide diffusion extracellular to periplasm (PRONT_GLCtex)
   Prontosil Glucuronide [extracellular space] ⇌ Prontosil Glucuronide [periplasm]

867. Glucuronate transport in via proton symport Prontosil Glucuronide, periplasmatic (PRONT_GLCt2pp)
   H+ [periplasm] + Prontosil Glucuronide [periplasm] → H+ [cytosol] + Prontosil Glucuronide [cytosol]

868. beta-glucuronidase reaction product export Prontosil, periplasmatic (PRONTtepp)
   Prontosil [cytosol] → Prontosil [periplasm]

869. Prontosil diffusion extracellular to periplasm (PRONTtex)
   Prontosil [extracellular space] ⇌ Prontosil [periplasm]

870. Propranolol Glucuronide diffusion extracellular to periplasm (PROPL_GLCtex)
   Propranolol Glucuronide [extracellular space] ⇌ Propranolol Glucuronide [periplasm]

871. Glucuronate transport in via proton symport Propranolol Glucuronide, periplasmatic (PROPL_GLCt2pp)
   H+ [periplasm] + Propranolol Glucuronide [periplasm] → H+ [cytosol] + Propranolol Glucuronide [cytosol]

872. beta-glucuronidase reaction product export Propranolol, periplasmatic (PROPLtepp)
   Propranolol [cytosol] → Propranolol [periplasm]

873. Propranolol diffusion extracellular to periplasm (PROPLtex)
   Propranolol [extracellular space] ⇌ Propranolol [periplasm]

874. L-proline diffusion extracellular to periplasm (PRO_Ltex)
   L-proline [extracellular space] ⇌ L-proline [periplasm]

875. Transport of Proline via Pat4, periplasmatic (PROPAT4tepp)
   L-proline [periplasm] ⇌ L-proline [cytosol]

876. L-proline transport via ABC system, periplasmatic (PROabcpp)
   ATP [cytosol] + H2O [cytosol] + L-proline [periplasm] → ADP [cytosol] + H+ [cytosol] + phosphate [cytosol] + L-proline [cytosol]

877. L proline transport in via proton symport, periplasmatic (PROt2pp)
   H+ [periplasm] + L-proline [periplasm] → H+ [cytosol] + L-proline [cytosol]

878. Na+/Proline-L Symporter, periplasmatic (PROt4pp)
   Sodium [periplasm] + L-proline [periplasm] → Sodium [cytosol] + L-proline [cytosol]

879. Paroxetine Mii Glucuronide diffusion extracellular to periplasm (PRX_MII_GLCtex)
   Paroxetine Mii Glucuronide [extracellular space] ⇌ Paroxetine Mii Glucuronide [periplasm]

880. Glucuronate transport in via proton symport Paroxetine Mii Glucuronide, periplasmatic (PRX_MII_GLCt2pp)
   H+ [periplasm] + Paroxetine Mii Glucuronide [periplasm] → H+ [cytosol] + Paroxetine Mii Glucuronide [cytosol]

881. beta-glucuronidase reaction product export Paroxetine Mii, periplasmatic (PRX_MIItepp)
   Paroxetine Mii [cytosol] → Paroxetine Mii [periplasm]

882. Paroxetine Mii diffusion extracellular to periplasm (PRX_MIItex)
   Paroxetine Mii [extracellular space] ⇌ Paroxetine Mii [periplasm]

883. Paroxetine Mi Glucuronide diffusion extracellular to periplasm (PRX_MI_GLCtex)
   Paroxetine Mi Glucuronide [extracellular space] ⇌ Paroxetine Mi Glucuronide [periplasm]

884. Glucuronate transport in via proton symport Paroxetine Mi Glucuronide, periplasmatic (PRX_MI_GLCt2pp)
   H+ [periplasm] + Paroxetine Mi Glucuronide [periplasm] → H+ [cytosol] + Paroxetine Mi Glucuronide [cytosol]

885. beta-glucuronidase reaction product export Paroxetine Mi, periplasmatic (PRX_MItepp)
   Paroxetine Mi [cytosol] → Paroxetine Mi [periplasm]

886. Paroxetine Mi diffusion extracellular to periplasm (PRX_MItex)
   Paroxetine Mi [extracellular space] ⇌ Paroxetine Mi [periplasm]

887. pitavastatin-glucuronide diffusion extracellular to periplasm (PTVSTGLUCtex)
   pitavastatin-glucuronide [extracellular space] ⇌ pitavastatin-glucuronide [periplasm]

888. Glucuronate transport in via proton symport pitavastatin-glucuronide, periplasmatic (PTVSTGLUCt2pp)
   H+ [periplasm] + pitavastatin-glucuronide [periplasm] → H+ [cytosol] + pitavastatin-glucuronide [cytosol]

889. beta-glucuronidase reaction product export pitavastatin, periplasmatic (PTVSTtepp)
   pitavastatin [cytosol] → pitavastatin [periplasm]

890. pitavastatin diffusion extracellular to periplasm (PTVSTtex)
   pitavastatin [extracellular space] ⇌ pitavastatin [periplasm]

891. pravastatin glucuronide diffusion extracellular to periplasm (PVSGLUCtex)
   pravastatin glucuronide [extracellular space] ⇌ pravastatin glucuronide [periplasm]

892. Glucuronate transport in via proton symport pravastatin glucuronide, periplasmatic (PVSGLUCt2pp)
   H+ [periplasm] + pravastatin glucuronide [periplasm] → H+ [cytosol] + pravastatin glucuronide [cytosol]

893. beta-glucuronidase reaction product export pravastatin, periplasmatic (PVStepp)
   pravastatin [cytosol] → pravastatin [periplasm]

894. pravastatin diffusion extracellular to periplasm (PVStex)
   pravastatin [extracellular space] ⇌ pravastatin [periplasm]

895. Pyridoxamine diffusion extracellular to periplasm (PYDAMtex)
   Pyridoxamine [extracellular space] ⇌ Pyridoxamine [periplasm]

896. Pyridoxamine transport via ECF transporter, periplasmatic (PYDAMabcpp)
   ATP [cytosol] + H2O [cytosol] + Pyridoxamine [periplasm] → ADP [cytosol] + H+ [cytosol] + phosphate [cytosol] + Pyridoxamine [cytosol]

897. Pyridoxine diffusion extracellular to periplasm (PYDXNtex)
   Pyridoxine [extracellular space] ⇌ Pyridoxine [periplasm]

898. Pyridoxine transport via ECF transporter, periplasmatic (PYDXNabcpp)
   ATP [cytosol] + H2O [cytosol] + Pyridoxine [periplasm] → ADP [cytosol] + H+ [cytosol] + phosphate [cytosol] + Pyridoxine [cytosol]

899. Pyridoxal diffusion extracellular to periplasm (PYDXtex)
   Pyridoxal [extracellular space] ⇌ Pyridoxal [periplasm]

900. Pyridoxal transport via ECF transporter, periplasmatic (PYDXabcpp)
   ATP [cytosol] + H2O [cytosol] + Pyridoxal [periplasm] → ADP [cytosol] + H+ [cytosol] + phosphate [cytosol] + Pyridoxal [cytosol]

901. Ubiquinone-8 diffusion extracellular to periplasm (Q8tex)
   Ubiquinone-8 [extracellular space] ⇌ Ubiquinone-8 [periplasm]

902. Lactam N-Glucuronide Of R406 diffusion extracellular to periplasm (R406_GLCtex)
   Lactam N-Glucuronide Of R406 [extracellular space] ⇌ Lactam N-Glucuronide Of R406 [periplasm]

903. Glucuronate transport in via proton symport Lactam N-Glucuronide Of R406, periplasmatic (R406_GLCt2pp)
   H+ [periplasm] + Lactam N-Glucuronide Of R406 [periplasm] → H+ [cytosol] + Lactam N-Glucuronide Of R406 [cytosol]

904. beta-glucuronidase reaction product export R406, periplasmatic (R406tepp)
   R406 [cytosol] → R406 [periplasm]

905. R406 diffusion extracellular to periplasm (R406tex)
   R406 [extracellular space] ⇌ R406 [periplasm]

906. Glucuronide R529 diffusion extracellular to periplasm (R529_GLCtex)
   Glucuronide R529 [extracellular space] ⇌ Glucuronide R529 [periplasm]

907. Glucuronate transport in via proton symport Glucuronide R529, periplasmatic (R529_GLCt2pp)
   H+ [periplasm] + Glucuronide R529 [periplasm] → H+ [cytosol] + Glucuronide R529 [cytosol]

908. beta-glucuronidase reaction product export R529, periplasmatic (R529tepp)
   R529 [cytosol] → R529 [periplasm]

909. R529 diffusion extracellular to periplasm (R529tex)
   R529 [extracellular space] ⇌ R529 [periplasm]

910. R788 (Fostamatinib) diffusion extracellular to periplasm (R788tex)
   R788 (Fostamatinib) [extracellular space] ⇌ R788 (Fostamatinib) [periplasm]

911. regorafenib-N-?î?Ö-glucuronide diffusion extracellular to periplasm (REGFNB_GLCtex)
   regorafenib-N-ß-glucuronide [extracellular space] ⇌ regorafenib-N-ß-glucuronide [periplasm]

912. Glucuronate transport in via proton symport regorafenib-glucuronide, periplasmatic (REGFNB_GLCt2pp)
   H+ [periplasm] + regorafenib-N-ß-glucuronide [periplasm] → H+ [cytosol] + regorafenib-N-ß-glucuronide [cytosol]

913. beta-glucuronidase reaction product export regorafenib, periplasmatic (REGFNBtepp)
   Regorafenib [cytosol] → Regorafenib [periplasm]

914. Regorafenib diffusion extracellular to periplasm (REGFNBtex)
   Regorafenib [extracellular space] ⇌ Regorafenib [periplasm]

915. Repaglinide Acyl-Beta-D-Glucuronide diffusion extracellular to periplasm (REP_GLCtex)
   Repaglinide Acyl-Beta-D-Glucuronide [extracellular space] ⇌ Repaglinide Acyl-Beta-D-Glucuronide [periplasm]

916. Glucuronate transport in via proton symport Repaglinide Acyl-Beta-D-Glucuronide, periplasmatic (REP_GLCt2pp)
   H+ [periplasm] + Repaglinide Acyl-Beta-D-Glucuronide [periplasm] → H+ [cytosol] + Repaglinide Acyl-Beta-D-Glucuronide [cytosol]

917. beta-glucuronidase reaction product export Repaglinide, periplasmatic (REPtepp)
   Repaglinide [cytosol] → Repaglinide [periplasm]

918. Repaglinide diffusion extracellular to periplasm (REPtex)
   Repaglinide [extracellular space] ⇌ Repaglinide [periplasm]

919. Riboflavin diffusion extracellular to periplasm (RIBFLVtex)
   Riboflavin [extracellular space] ⇌ Riboflavin [periplasm]

920. riboflavin transport in via proton symport reversible, periplasmatic (RIBFLVt2rpp)
   H+ [periplasm] + Riboflavin [periplasm] ⇌ H+ [cytosol] + Riboflavin [cytosol]

921. D-ribose diffusion extracellular to periplasm (RIB_Dtex)
   D-ribose [extracellular space] ⇌ D-ribose [periplasm]

922. D-ribose transport via ABC system, periplasmatic (RIBabcpp), EC 3.6.3.17
   ATP [cytosol] + H2O [cytosol] + D-ribose [periplasm] → ADP [cytosol] + H+ [cytosol] + phosphate [cytosol] + D-ribose [cytosol]

923. D-ribose transport out via ABC system, periplasmatic (RIBABCtepp)
   ATP [cytosol] + H2O [cytosol] + D-ribose [cytosol] → ADP [cytosol] + H+ [cytosol] + phosphate [cytosol] + D-ribose [periplasm]

924. L-Rhamnose diffusion extracellular to periplasm (RMNtex)
   L-Rhamnose [extracellular space] ⇌ L-Rhamnose [periplasm]

925. L-rhamnose transport via proton symport, periplasmatic (RMNt2pp)
   H+ [periplasm] + L-Rhamnose [periplasm] ⇌ H+ [cytosol] + L-Rhamnose [cytosol]

926. SKF 104557 Carbamyl Glucuronide diffusion extracellular to periplasm (RPN_104557_CB_GLCtex)
   SKF 104557 Carbamyl Glucuronide [extracellular space] ⇌ SKF 104557 Carbamyl Glucuronide [periplasm]

927. Glucuronate transport in via proton symport SKF 104557 Carbamyl Glucuronide, periplasmatic (RPN_104557_CB_GLCt2pp)
   H+ [periplasm] + SKF 104557 Carbamyl Glucuronide [periplasm] → H+ [cytosol] + SKF 104557 Carbamyl Glucuronide [cytosol]

928. beta-glucuronidase reaction product export SKF 104557  (N-Despropyl Ropinirole), periplasmatic (RPN_104557tepp)
   SKF 104557 (N-Despropyl Ropinirole) [cytosol] → SKF 104557 (N-Despropyl Ropinirole) [periplasm]

929. SKF 104557  (N-Despropyl Ropinirole) diffusion extracellular to periplasm (RPN_104557tex)
   SKF 104557 (N-Despropyl Ropinirole) [extracellular space] ⇌ SKF 104557 (N-Despropyl Ropinirole) [periplasm]

930. SKF 96990 Glucuronide diffusion extracellular to periplasm (RPN_96990_GLCtex)
   SKF 96990 Glucuronide [extracellular space] ⇌ SKF 96990 Glucuronide [periplasm]

931. Glucuronate transport in via proton symport SKF 96990 Glucuronide, periplasmatic (RPN_96990_GLCt2pp)
   H+ [periplasm] + SKF 96990 Glucuronide [periplasm] → H+ [cytosol] + SKF 96990 Glucuronide [cytosol]

932. beta-glucuronidase reaction product export SKF 96990, periplasmatic (RPN_96990tepp)
   SKF 96990 [cytosol] → SKF 96990 [periplasm]

933. SKF 96990 diffusion extracellular to periplasm (RPN_96990tex)
   SKF 96990 [extracellular space] ⇌ SKF 96990 [periplasm]

934. SKF 89124 Glucuronide diffusion extracellular to periplasm (RPN_OH_GLCtex)
   SKF 89124 Glucuronide [extracellular space] ⇌ SKF 89124 Glucuronide [periplasm]

935. Glucuronate transport in via proton symport SKF 89124 Glucuronide, periplasmatic (RPN_OH_GLCt2pp)
   H+ [periplasm] + SKF 89124 Glucuronide [periplasm] → H+ [cytosol] + SKF 89124 Glucuronide [cytosol]

936. beta-glucuronidase reaction product export Hydroxy Ropinirole, periplasmatic (RPN_OHtepp)
   Hydroxy Ropinirole [cytosol] → Hydroxy Ropinirole [periplasm]

937. Hydroxy Ropinirole diffusion extracellular to periplasm (RPN_OHtex)
   Hydroxy Ropinirole [extracellular space] ⇌ Hydroxy Ropinirole [periplasm]

938. rosuvastatin-glucuronide diffusion extracellular to periplasm (RSVGLUCtex)
   rosuvastatin-glucuronide [extracellular space] ⇌ rosuvastatin-glucuronide [periplasm]

939. Glucuronate transport in via proton symport rosuvastatin-glucuronide, periplasmatic (RSVGLUCt2pp)
   H+ [periplasm] + rosuvastatin-glucuronide [periplasm] → H+ [cytosol] + rosuvastatin-glucuronide [cytosol]

940. beta-glucuronidase reaction product export rosuvastatin, periplasmatic (RSVtepp)
   rosuvastatin [cytosol] → rosuvastatin [periplasm]

941. rosuvastatin diffusion extracellular to periplasm (RSVtex)
   rosuvastatin [extracellular space] ⇌ rosuvastatin [periplasm]

942. R-6-Hydroxywarfarin Glucuronate diffusion extracellular to periplasm (R_6OH_WARF_GLCtex)
   R-6-Hydroxywarfarin Glucuronate [extracellular space] ⇌ R-6-Hydroxywarfarin Glucuronate [periplasm]

943. Glucuronate transport in via proton symport R-6-Hydroxywarfarin Glucuronate, periplasmatic (R_6OH_WARF_GLCt2pp)
   R-6-Hydroxywarfarin Glucuronate [periplasm] + H+ [periplasm] → R-6-Hydroxywarfarin Glucuronate [cytosol] + H+ [cytosol]

944. beta-glucuronidase reaction product export R-6-Hydroxywarfarin, periplasmatic (R_6OH_WARFtepp)
   R-6-Hydroxywarfarin [cytosol] → R-6-Hydroxywarfarin [periplasm]

945. R-6-Hydroxywarfarin diffusion extracellular to periplasm (R_6OH_WARFtex)
   R-6-Hydroxywarfarin [extracellular space] ⇌ R-6-Hydroxywarfarin [periplasm]

946. R-7-Hydroxy Warfarin Glucuronate diffusion extracellular to periplasm (R_7OH_WARF_GLCtex)
   R-7-Hydroxy Warfarin Glucuronate [extracellular space] ⇌ R-7-Hydroxy Warfarin Glucuronate [periplasm]

947. Glucuronate transport in via proton symport R-7-Hydroxy Warfarin Glucuronate, periplasmatic (R_7OH_WARF_GLCt2pp)
   R-7-Hydroxy Warfarin Glucuronate [periplasm] + H+ [periplasm] → R-7-Hydroxy Warfarin Glucuronate [cytosol] + H+ [cytosol]

948. beta-glucuronidase reaction product export R-7-Hydroxywarfarin, periplasmatic (R_7OH_WARFtepp)
   R-7-Hydroxywarfarin [cytosol] → R-7-Hydroxywarfarin [periplasm]

949. R-7-Hydroxywarfarin diffusion extracellular to periplasm (R_7OH_WARFtex)
   R-7-Hydroxywarfarin [extracellular space] ⇌ R-7-Hydroxywarfarin [periplasm]

950. R-8-Hydroxywarfarin Glucuronate diffusion extracellular to periplasm (R_8OH_WARF_GLCtex)
   R-8-Hydroxywarfarin Glucuronate [extracellular space] ⇌ R-8-Hydroxywarfarin Glucuronate [periplasm]

951. Glucuronate transport in via proton symport R-8-Hydroxywarfarin Glucuronate, periplasmatic (R_8OH_WARF_GLCt2pp)
   R-8-Hydroxywarfarin Glucuronate [periplasm] + H+ [periplasm] → R-8-Hydroxywarfarin Glucuronate [cytosol] + H+ [cytosol]

952. beta-glucuronidase reaction product export R-8-Hydroxywarfarin, periplasmatic (R_8OH_WARFtepp)
   R-8-Hydroxywarfarin [cytosol] → R-8-Hydroxywarfarin [periplasm]

953. R-8-Hydroxywarfarin diffusion extracellular to periplasm (R_8OH_WARFtex)
   R-8-Hydroxywarfarin [extracellular space] ⇌ R-8-Hydroxywarfarin [periplasm]

954. Salicin diffusion extracellular to periplasm (SALCNtex)
   Salicin [extracellular space] ⇌ Salicin [periplasm]

955. salicin transport via PEP:Pyr PTS, periplasmatic (SALCptspp)
   Phosphoenolpyruvate [cytosol] + Salicin [periplasm] → Pyruvate [cytosol] + Salicin 6-phosphate [cytosol]

956. D-glucitol diffusion extracellular to periplasm (SBT_Dtex)
   D-glucitol [extracellular space] ⇌ D-glucitol [periplasm]

957. D sorbitol transport via PEPPyr PTS, periplasmatic (SBTptspp)
   Phosphoenolpyruvate [cytosol] + D-glucitol [periplasm] → Pyruvate [cytosol] + D-Sorbitol 6-phosphate [cytosol]

958. beta-glucuronidase reaction product export Sb-611855 (Intermediate Of M3), periplasmatic (SB_611855tepp)
   Sb-611855 (Intermediate Of M3) [cytosol] → Sb-611855 (Intermediate Of M3) [periplasm]

959. Sb-611855 (Intermediate Of M3) diffusion extracellular to periplasm (SB_611855tex)
   Sb-611855 (Intermediate Of M3) [extracellular space] ⇌ Sb-611855 (Intermediate Of M3) [periplasm]

960. beta-glucuronidase reaction product export Sb_Y (Intermediate Of M4), periplasmatic (SB_Ytepp)
   Sb_Y (Intermediate Of M4) [cytosol] → Sb_Y (Intermediate Of M4) [periplasm]